blankName (saracardoso/Metabolic_Models): Prostaglandin biosynthesis
Organism: Homo sapiens
61 reactions and 39 genes.

1. MAR01305, EC 1.14.99.1
   arachidonate + 2 O2 -> prostaglandin G2  (endoplasmic reticulum)
   Genes: PTGS2 or PTGS1
   Evidence: PMID 4521806, 4776443
   KEGG R01590; MetaNetX MNXR124630 Closed in the default model.

2. MAR01307, EC 1.14.99.1
   2 H+ + prostaglandin G2 -> H2O + prostaglandin H2  (endoplasmic reticulum)
   Genes: PTGS2 or PTGS1
   Evidence: PMID 4514999
   MetaNetX MNXR124631

3. MAR01308, EC 5.3.99.4
   prostaglandin H2 -> prostaglandin I2  (endoplasmic reticulum)
   Genes: PTGIS
   Evidence: PMID 15115769
   Rhea 23581, 23580; KEGG R02267; MetaNetX MNXR107419 Closed in the default model.

4. MAR01313, EC 5.3.99.5
   prostaglandin H2 -> thromboxane A2  (endoplasmic reticulum)
   Genes: TBXAS1
   Evidence: PMID 7925341, 11465543
   Rhea 17138, 17137; KEGG R02268; MetaNetX MNXR107420

5. MAR01315
   H2O + thromboxane A2 <-> thromboxane B2  (endoplasmic reticulum)
   KEGG R03878; MetaNetX MNXR108496

6. MAR01310
   6-oxo-prostaglandin F1alpha -> H2O + prostaglandin I2  (endoplasmic reticulum)
   Evidence: PMID 10534257
   KEGG R03521; MetaNetX MNXR103762 Closed in the default model.

7. NAD Dependent 11-Hydroxythromboxane B2 Dehydrogenase
   11-dehydro-thromboxane B2 + H+ + NADH <-> NAD+ + thromboxane B2  (cytosol)
   Rhea 52315, 52312; KEGG R05060; MetaNetX MNXR109296

8. MAR01319
   6-oxo-prostaglandin E1 + H+ + NADH <-> 6-oxo-prostaglandin F1alpha + NAD+  (cytosol)

9. MAR01318
   6-oxo-prostaglandin F1alpha -> H2O + prostaglandin I2  (cytosol)
   KEGG R03521; MetaNetX MNXR103762 Closed in the default model.

10. MAR01320
   6-oxo-prostaglandin F1alpha + 2 H+ + 2 NADH <-> H2O + 2 NAD+ + prostaglandin F1alpha  (cytosol)

11. MAR01321, EC 4.2.1.-
   H2O + prostaglandin A2 -> prostaglandin E2  (cytosol)
   Genes: RPP14 or SCARF2
   Evidence: PMID 10200320, 234423
   Rhea 50539, 50536; KEGG R02583; MetaNetX MNXR107594 Closed in the default model.

12. MAR01324
   H2O + prostaglandin B2 <-> prostaglandin E2  (cytosol)
   Evidence: PMID 11447235
   MetaNetX MNXR103603

13. MAR01341, EC 3.1.-.-
   H2O + prostaglandin-PGE2-glyceryl ester <-> glycerol + H+ + prostaglandin E2  (cytosol)
   Evidence: PMID 11447235

14. MAR01342, EC 3.1.-.-
   H2O + prostaglandin-PGE2-1-glyceryl ester <-> glycerol + H+ + prostaglandin E2  (cytosol)
   Evidence: PMID 11447235
   MetaNetX MNXR103601

15. MAR01343, EC 3.1.-.-
   H2O + prostaglandin-PGE2-3-glyceryl ester <-> glycerol + H+ + prostaglandin E2  (cytosol)
   Evidence: PMID 11447235
   MetaNetX MNXR103602

16. MAR01347, EC 3.5.1.99
   2-arachidonoylglycerol + H2O <-> arachidonate + glycerol + H+  (cytosol)
   Genes: FAAH
   Evidence: PMID 12023533, 11585048
   MetaNetX MNXR103699

17. MAR01346, EC 3.5.1.99
   arachidonate + ethanolamine -> anandamide + H2O  (cytosol)
   Genes: FAAH
   Evidence: PMID 11585048, 12023533, 12060782, 11585048
   KEGG R09536; MetaNetX MNXR103590

18. MAR01364
   arachidonate + O2- -> 12-peroxy-(5Z,8Z,10E,14Z)-eicosatetraenoate + H+  (cytosol)
   Evidence: PMID 2123555 Closed in the default model.

19. MAR01365
   12-peroxy-(5Z,8Z,10E,14Z)-eicosatetraenoate + ascorbate + O2 -> 11,15-cyclo-12,14-cycloperoxy-8-hydroperoxy-(5Z,9E)-eicosadienoate + monodehydroascorbate  (cytosol)
   Evidence: PMID 2123555

20. MAR01366
   11,15-cyclo-12,14-cycloperoxy-8-hydroperoxy-(5Z,9E)-eicosadienoate + 4 H+ <-> 11,15-cyclo-8,12,14-trihydroxy-(5Z,9E)-eicosadienoic acid + H2O  (cytosol)
   Evidence: PMID 2123555

21. MAR01322, EC 5.3.-.-
   prostaglandin A2 -> prostaglandin C2  (cytosol)
   Evidence: PMID 234423
   Rhea 50543, 50540; KEGG R05056; MetaNetX MNXR103969 Closed in the default model.

22. MAR01323, EC 5.3.3.9
   prostaglandin B2 -> prostaglandin C2  (cytosol)
   Evidence: PMID 234423
   Rhea 50547, 50544; KEGG R05057; MetaNetX MNXR103970 Closed in the default model.

23. MAR01328
   15-keto-prostaglandin F2alpha + H+ + NADH <-> NAD+ + prostaglandin F2alpha  (cytosol)
   KEGG R02683; MetaNetX MNXR107665

24. MAR01325, EC 1.1.1.188
   NAD+ + prostaglandin F2alpha -> H+ + NADH + prostaglandin H2  (cytosol)
   Genes: AKR1C3
   KEGG R02264; MetaNetX MNXR107416 Closed in the default model.

25. MAR01312, EC 5.3.99.3
   prostaglandin H2 -> prostaglandin E2  (cytosol)
   Genes: PTGES3 or PTGES2 or PTGES
   Evidence: PMID 10922363
   Rhea 12894, 12893; KEGG R02265; MetaNetX MNXR107417 Closed in the default model.

26. MAR01330, EC 5.3.99.2
   prostaglandin H2 -> prostaglandin D2  (cytosol)
   Genes: PTGDS or HPGDS
   Rhea 10601, 10600; KEGG R02266; MetaNetX MNXR107418 Closed in the default model.

27. MAR01329, EC 1.1.1.188
   H+ + NADPH + prostaglandin D2 -> NADP+ + prostaglandin F2alpha  (cytosol)
   Genes: AKR1C3
   Rhea 10143, 10140; KEGG R02684; MetaNetX MNXR107666 Closed in the default model.

28. MAR01326, EC 1.1.1.188
   NADP+ + prostaglandin F2alpha -> H+ + NADPH + prostaglandin H2  (cytosol)
   Genes: AKR1C3
   Evidence: PMID 12543809, 7948008
   Rhea 45313, 45312; KEGG R02264; MetaNetX MNXR107416 Closed in the default model.

29. MAR01339, EC 5.3.99.5
   12(S)-HHT + H+ + malonic-dialdehyde <-> prostaglandin H2  (cytosol)
   Genes: TBXAS1
   Evidence: PMID 6812567, 6440597, 11097184, 6440597
   MetaNetX MNXR103501

30. MAR01327, EC 1.1.1.184, 1.1.1.189
   NADP+ + prostaglandin F2alpha -> H+ + NADPH + prostaglandin E2  (cytosol)
   Genes: DHRS4 or CBR1 or CBR3 or AKR1C3
   Rhea 24509, 24508; KEGG R02581; MetaNetX MNXR107593 Closed in the default model.

31. MAR01336
   15-dehydro-prostaglandin D2 + H+ + NADPH <-> NADP+ + prostaglandin D2  (cytosol)
   KEGG R02800; MetaNetX MNXR107732

32. MAR01338
   15-deoxy-delta-12,14-PGD2 + H2O <-> prostaglandin D2  (cytosol)

33. MAR01383
   9-deoxy-delta12-PGD2 + H2O <-> 2 H+ + prostaglandin D2  (cytosol)
   Evidence: PMID 9755286
   MetaNetX MNXR103953

34. MAR01333
   H2O + prostaglandin J2 <-> prostaglandin D2  (endoplasmic reticulum)
   Evidence: PMID 9755286, 10200320, 10200320, 11786541, 8521498, 8521498, 11786541
   Rhea 50559, 50556; KEGG R02801; MetaNetX MNXR103606, MNXR107733

35. MAR01334
   15-deoxy-PGD2 + H2O -> prostaglandin D2  (cytosol)
   Evidence: PMID 8521498, 11786541
   MetaNetX MNXR103895 Closed in the default model.

36. MAR01335
   delta-12-prostaglandin J2 + H2O -> prostaglandin D2  (endoplasmic reticulum)
   Evidence: PMID 9755286
   KEGG R02801; MetaNetX MNXR103947 Closed in the default model.

37. MAR01337
   13,14-dihydro-15-keto-PGD2 <-> 15-dehydro-prostaglandin D2 + 2 H+  (cytosol)

38. MAR01344, EC 1.1.1.141
   15-oxo-prostaglandin E2-glyceryl ester + H+ + NADPH <-> NADP+ + prostaglandin-PGE2-glyceryl ester  (cytosol)
   Genes: HPGD

39. MAR01345
   H2O + prostaglandin-PGB2-glyceryl ester <-> prostaglandin-PGE2-glyceryl ester  (cytosol)
   Evidence: PMID 11447235
   MetaNetX MNXR103604

40. MAR01350, EC 1.14.99.1
   2-arachidonoylglycerol + O2 -> 12-hydroperoxyeicosatetraenoate-glyceryl-ester  (cytosol)
   Genes: PTGS2 or PTGS1
   Evidence: PMID 12244105
   MetaNetX MNXR103599

41. MAR01370, EC 2.5.1.18
   GSH + prostaglandin A2 <-> S-(PGA2)-glutathione  (cytosol)
   Genes: MGST1 or GSTO2 or GSTP1 or MGST2 or GSTT2 or GSTZ1 or GSTT2B or GSTM1 or GSTM5 or GSTM3 or MGST3 or PTGES or GSTO1 or HPGDS or GSTM4 or GSTA4 or GSTA3 or GSTA5 or GSTK1 or GSTM2 or GSTA1 or GSTA2
   Evidence: PMID 9755286
   MetaNetX MNXR103959

42. MAR01374
   15-deoxy-delta-12,14-PGJ2 + H2O <-> delta-12-prostaglandin J2  (cytosol)
   KEGG R07067; MetaNetX MNXR110775

43. MAR01373
   delta-12-prostaglandin J2 <-> prostaglandin J2  (cytosol)
   KEGG R05058; MetaNetX MNXR103894

44. MAR01332
   H2O + prostaglandin J2 -> prostaglandin D2  (cytosol)
   Evidence: PMID 9755286, 10200320, 10200320, 11786541, 8521498, 8521498, 11786541
   Rhea 50559, 50556; KEGG R02801; MetaNetX MNXR103606, MNXR107733 Closed in the default model.

45. MAR01367, EC 1.1.1.188, 2.5.1.18
   GSH + prostaglandin J2 <-> S-(PGJ2)-glutathione  (cytosol)
   Genes: MGST1 or GSTO2 or GSTP1 or MGST2 or GSTT2 or GSTZ1 or GSTT2B or GSTM1 or GSTM5 or GSTM3 or MGST3 or PTGES or GSTO1 or HPGDS or GSTM4 or GSTA4 or GSTA3 or GSTA5 or AKR1C3 or GSTK1 or GSTM2 or GSTA1 or GSTA2
   Evidence: PMID 9755286, 9755286
   MetaNetX MNXR103951

46. MAR01379, EC 2.5.1.18
   delta-12-prostaglandin J2 + GSH <-> S-(9-deoxy-delta9,12-PGD2)-glutathione  (cytosol)
   Genes: MGST1 or GSTO2 or GSTP1 or MGST2 or GSTT2 or GSTZ1 or GSTT2B or GSTM1 or GSTM5 or GSTM3 or MGST3 or PTGES or GSTO1 or HPGDS or GSTM4 or GSTA4 or GSTA3 or GSTA5 or GSTK1 or GSTM2 or GSTA1 or GSTA2
   Evidence: PMID 9755286
   MetaNetX MNXR103952

47. MAR01382, EC 1.1.1.188
   H+ + NADPH + S-(9-deoxy-delta9,12-PGD2)-glutathione <-> NADP+ + S-(11-OH-9-deoxy-delta9,12-PGD2)-glutathione  (cytosol)
   Genes: AKR1C3
   Evidence: PMID 9755286
   MetaNetX MNXR103954

48. MAR01375
   15-deoxy-prostaglandin J2 + H2O -> prostaglandin J2  (cytosol)
   Evidence: PMID 10200320, 8521498, 11786541
   MetaNetX MNXR103607 Closed in the default model.

49. MAR01376
   15-deoxy-prostaglandin J2 + H2O -> delta-12-prostaglandin J2  (cytosol)
   Evidence: PMID 11786541, 8521498, 11786541, 8521498
   MetaNetX MNXR103896 Closed in the default model.

50. MAR01384, EC 2.5.1.18
   9-deoxy-delta12-PGD2 + GSH <-> S-(9-deoxy-delta12-PGD2)-glutathione  (cytosol)
   Genes: MGST1 or GSTO2 or GSTP1 or MGST2 or GSTT2 or GSTZ1 or GSTT2B or GSTM1 or GSTM5 or GSTM3 or MGST3 or PTGES or GSTO1 or HPGDS or GSTM4 or GSTA4 or GSTA3 or GSTA5 or GSTK1 or GSTM2 or GSTA1 or GSTA2
   Evidence: PMID 9755286
   MetaNetX MNXR103950

51. MAR01387, EC 1.1.1.188
   H+ + NADPH + S-(9-deoxy-delta12-PGD2)-glutathione <-> NADP+ + S-(11-hydroxy-9-deoxy-delta12-PGD2)-glutathione  (cytosol)
   Genes: AKR1C3
   Evidence: PMID 9755286
   MetaNetX MNXR103955

52. MAR01388, EC 1.13.11.33
   dihomo-gamma-linolenate + O2 -> 15-HpETrE  (cytosol)
   Genes: ALOX15 or ALOX15B

53. MAR01389
   15(S)-HETrE + H2O <-> 15-HpETrE + 2 H+  (cytosol)
   Evidence: PMID 10617998, 1329675
   MetaNetX MNXR103972

54. MAR01390, EC 1.14.99.1
   dihomo-gamma-linolenate + 2 O2 -> prostaglandin G1  (cytosol)
   Genes: PTGS2 or PTGS1
   Evidence: PMID 9115911, 9732298
   MetaNetX MNXR103973 Closed in the default model.

55. MAR01391, EC 1.14.99.1
   dihomo-gamma-linolenate + 2 O2 -> prostaglandin G1  (endoplasmic reticulum)
   Genes: PTGS2 or PTGS1
   Evidence: PMID 9115911, 9732298
   MetaNetX MNXR103973

56. MAR01393, EC 1.14.99.1
   2 H+ + prostaglandin G1 <-> H2O + prostaglandin H1  (endoplasmic reticulum)
   Genes: PTGS2 or PTGS1

57. MAR01395, EC 4.2.1.-
   H2O + prostaglandin A1 -> prostaglandin E1  (cytosol)
   Genes: RPP14 or SCARF2
   Evidence: PMID 234423
   Rhea 50551, 50548; MetaNetX MNXR103971 Closed in the default model.

58. MAR01394, EC 5.3.99.3
   prostaglandin E1 -> prostaglandin H1  (cytosol)
   Genes: PTGES3 or PTGES2 or PTGES
   Evidence: PMID 9732298, 9115911
   Rhea 50439, 50436; MetaNetX MNXR103985 Closed in the default model.

59. MAR01398, EC 2.5.1.18
   GSH + prostaglandin A1 <-> S-(PGA1)-glutathione  (cytosol)
   Genes: MGST1 or GSTO2 or GSTP1 or MGST2 or GSTT2 or GSTZ1 or GSTT2B or GSTM1 or GSTM5 or GSTM3 or MGST3 or PTGES or GSTO1 or HPGDS or GSTM4 or GSTA4 or GSTA3 or GSTA5 or GSTK1 or GSTM2 or GSTA1 or GSTA2
   Evidence: PMID 9755286
   MetaNetX MNXR103961

60. MAR01401, EC 5.3.3.9
   prostaglandin A1 -> prostaglandin C1  (cytosol)
   Evidence: PMID 234423
   Rhea 10463, 10460; KEGG R04565; MetaNetX MNXR103960 Closed in the default model.

61. MAR01402, EC 5.3.3.9
   prostaglandin B1 -> prostaglandin C1  (cytosol)
   Evidence: PMID 234423
   Rhea 50555, 50552; MetaNetX MNXR103968 Closed in the default model.